One subsystem of AGORA2 Bacteroides sp 2 1 22, a genome-scale metabolic model of Bacteroides sp 2 1 22, version 2.01: 115 reactions and 13 genes.

reaction | equation | compartment | EC | gene rule | PMID
2-methylpropionyl-ACPmalonyl-[acyl-carrier-protein] C-acyltransferase (decarboxylating) | 2-methylpropionyl-ACP,isobutyryl-ACP + H+ + Malonyl-[acyl-carrier protein] -> 4-methyl-3-oxo-pentanoyl-ACP + acyl carrier protein + CO2 | cytosol | 2.3.1.41 | (469588.3.peg.268 and 469588.3.peg.3010) or (469588.3.peg.268 and 469588.3.peg.3041) | -
4-methyl-3-oxo-pentanoyl-ACPNADP+ oxidoreductase | 4-methyl-3-oxo-pentanoyl-ACP + H+ + NADPH <-> 4-methyl-3-hydroxy-pentanoyl-ACP + NADP+ | cytosol | 1.1.1.100 | 469588.3.peg.1007 or 469588.3.peg.1789 or 469588.3.peg.2333 | -
4-methyl-3-hydroxy-pentanoyl-ACP hydro-lyase | 4-methyl-3-hydroxy-pentanoyl-ACP -> 4-methyl-trans-pent-2-enoyl-ACP + H2O | cytosol | 4.2.1.59 | 469588.3.peg.3501 | -
4-methyl-trans-pent-2-enoyl-ACPNAD+ oxidoreductase (A-specific) | 4-methyl-trans-pent-2-enoyl-ACP + H+ + NADH -> 4-methyl-pentanoyl-ACP + NAD+ | cytosol | 1.3.1.9 | 469588.3.peg.3491 | -
4-methyl-pentanoyl-ACPmalonyl-[acyl-carrier-protein] C-acyltransferase (decarboxylating) | 4-methyl-pentanoyl-ACP + H+ + Malonyl-[acyl-carrier protein] -> 6-methyl-3-oxo-heptanoyl-ACP + acyl carrier protein + CO2 | cytosol | 2.3.1.41 | (469588.3.peg.268 and 469588.3.peg.3010) or (469588.3.peg.268 and 469588.3.peg.3041) | -
6-methyl-3-oxo-heptanoyl-ACPNADP+ oxidoreductase | 6-methyl-3-oxo-heptanoyl-ACP + H+ + NADPH <-> 6-methyl-3-hydroxy-heptanoyl-ACP + NADP+ | cytosol | 1.1.1.100 | 469588.3.peg.1007 or 469588.3.peg.1789 or 469588.3.peg.2333 | -
6-methyl-3-hydroxy-heptanoyl-ACP hydro-lyase | 6-methyl-3-hydroxy-heptanoyl-ACP -> 6-methyl-trans-hept-2-enoyl-ACP + H2O | cytosol | 4.2.1.59 | 469588.3.peg.3501 | -
6-methyl-trans-hept-2-enoyl-ACPNAD+ oxidoreductase (A-specific) | 6-methyl-trans-hept-2-enoyl-ACP + H+ + NADH -> 6-methyl-heptanoyl-ACP + NAD+ | cytosol | 1.3.1.9 | 469588.3.peg.3491 | -
6-methyl-heptanoyl-ACPmalonyl-[acyl-carrier-protein] C-acyltransferase (decarboxylating) | 6-methyl-heptanoyl-ACP + H+ + Malonyl-[acyl-carrier protein] -> 8-methyl-3-oxo-nonanoyl-ACP + acyl carrier protein + CO2 | cytosol | 2.3.1.41 | (469588.3.peg.268 and 469588.3.peg.3010) or (469588.3.peg.268 and 469588.3.peg.3041) | -
8-methyl-3-oxo-nonanoyl-ACPNADP+ oxidoreductase | 8-methyl-3-oxo-nonanoyl-ACP + H+ + NADPH <-> 8-methyl-3-hydroxy-nonanoyl-ACP + NADP+ | cytosol | 1.1.1.100 | 469588.3.peg.1007 or 469588.3.peg.1789 or 469588.3.peg.2333 | -
8-methyl-3-hydroxy-nonanoyl-ACP hydro-lyase | 8-methyl-3-hydroxy-nonanoyl-ACP -> 8-methyl-trans-non-2-enoyl-ACP + H2O | cytosol | 4.2.1.59 | 469588.3.peg.3501 | -
8-methyl-trans-non-2-enoyl-ACPNAD+ oxidoreductase (A-specific) | 8-methyl-trans-non-2-enoyl-ACP + H+ + NADH -> 8-methyl-nonanoyl-ACP + NAD+ | cytosol | 1.3.1.9 | 469588.3.peg.3491 | -
8-methyl-nonanoyl-ACPmalonyl-[acyl-carrier-protein] C-acyltransferase (decarboxylating) | 8-methyl-nonanoyl-ACP + H+ + Malonyl-[acyl-carrier protein] -> 10-methyl-3-oxo-undecanoyl-ACP + acyl carrier protein + CO2 | cytosol | 2.3.1.41 | (469588.3.peg.268 and 469588.3.peg.3010) or (469588.3.peg.268 and 469588.3.peg.3041) | -
10-methyl-3-oxo-undecanoyl-ACPNADP+ oxidoreductase | 10-methyl-3-oxo-undecanoyl-ACP + H+ + NADPH <-> 10-methyl-3-hydroxy-undecanoyl-ACP + NADP+ | cytosol | 1.1.1.100 | 469588.3.peg.1007 or 469588.3.peg.1789 or 469588.3.peg.2333 | -
10-methyl-3-hydroxy-undecanoyl-ACP hydro-lyase | 10-methyl-3-hydroxy-undecanoyl-ACP -> 10-methyl-trans-undec-2-enoyl-ACP + H2O | cytosol | 4.2.1.59 | 469588.3.peg.3501 | -
10-methyl-trans-undec-2-enoyl-ACPNAD+ oxidoreductase (A-specific) | 10-methyl-trans-undec-2-enoyl-ACP + H+ + NADH -> 10-methyl-undecanoyl-ACP + NAD+ | cytosol | 1.3.1.9 | 469588.3.peg.3491 | -
10-methyl-undecanoyl-ACPmalonyl-[acyl-carrier-protein] C-acyltransferase (decarboxylating) | 10-methyl-undecanoyl-ACP + H+ + Malonyl-[acyl-carrier protein] -> 12-methyl-3-oxo-tridecanoyl-ACP + acyl carrier protein + CO2 | cytosol | 2.3.1.41 | (469588.3.peg.268 and 469588.3.peg.3010) or (469588.3.peg.268 and 469588.3.peg.3041) | -
12-methyl-3-oxo-tridecanoyl-ACPNADP+ oxidoreductase | 12-methyl-3-oxo-tridecanoyl-ACP + H+ + NADPH <-> 12-methyl-3-hydroxy-tridecanoyl-ACP + NADP+ | cytosol | 1.1.1.100 | 469588.3.peg.1007 or 469588.3.peg.1789 or 469588.3.peg.2333 | -
12-methyl-3-hydroxy-tridecanoyl-ACP hydro-lyase | 12-methyl-3-hydroxy-tridecanoyl-ACP -> 12-methyl-trans-tridec-2-enoyl-ACP + H2O | cytosol | 4.2.1.59 | 469588.3.peg.3501 | -
12-methyl-trans-tridec-2-enoyl-ACPNAD+ oxidoreductase (A-specific) | 12-methyl-trans-tridec-2-enoyl-ACP + H+ + NADH -> 12-methyl-tridecanoyl-ACP + NAD+ | cytosol | 1.3.1.9 | 469588.3.peg.3491 | -
12-methyl-tridecanoyl-ACPmalonyl-[acyl-carrier-protein] C-acyltransferase (decarboxylating) | 12-methyl-tridecanoyl-ACP + H+ + Malonyl-[acyl-carrier protein] -> 14-methyl-3-oxo-pentadecanoyl-ACP + acyl carrier protein + CO2 | cytosol | 2.3.1.41 | (469588.3.peg.268 and 469588.3.peg.3010) or (469588.3.peg.268 and 469588.3.peg.3041) | -
14-methyl-3-oxo-pentadecanoyl-ACPNADP+ oxidoreductase | 14-methyl-3-oxo-pentadecanoyl-ACP + H+ + NADPH <-> 14-methyl-3-hydroxy-pentadecanoyl-ACP + NADP+ | cytosol | 1.1.1.100 | 469588.3.peg.1007 or 469588.3.peg.1789 or 469588.3.peg.2333 | -
14-methyl-3-hydroxy-pentadecanoyl-ACP hydro-lyase | 14-methyl-3-hydroxy-pentadecanoyl-ACP -> 14-methyl-trans-pentadec-2-enoyl-ACP + H2O | cytosol | 4.2.1.59 | 469588.3.peg.3501 | -
14-methyl-trans-pentadec-2-enoyl-ACPNAD+ oxidoreductase (A-specific) | 14-methyl-trans-pentadec-2-enoyl-ACP + H+ + NADH -> 14-methyl-pentadecanoyl-ACP + NAD+ | cytosol | 1.3.1.9 | 469588.3.peg.3491 | -
3-methylbutanoyl-ACPmalonyl-[acyl-carrier-protein] C-acyltransferase (decarboxylating) | 3-methylbutanoyl-ACP,isovaleryl-ACP + H+ + Malonyl-[acyl-carrier protein] -> 5-methyl-3-oxo-hexanoyl-ACP + acyl carrier protein + CO2 | cytosol | 2.3.1.41 | (469588.3.peg.268 and 469588.3.peg.3010) or (469588.3.peg.268 and 469588.3.peg.3041) | -
5-methyl-3-oxo-hexanoyl-ACPNADP+ oxidoreductase | 5-methyl-3-oxo-hexanoyl-ACP + H+ + NADPH <-> 5-methyl-3-hydroxy-hexanoyl-ACP + NADP+ | cytosol | 1.1.1.100 | 469588.3.peg.1007 or 469588.3.peg.1789 or 469588.3.peg.2333 | -
5-methyl-3-hydroxy-hexanoyl-ACP hydro-lyase | 5-methyl-3-hydroxy-hexanoyl-ACP -> 5-methyl-trans-hex-2-enoyl-ACP + H2O | cytosol | 4.2.1.59 | 469588.3.peg.3501 | -
5-methyl-trans-hex-2-enoyl-ACPNAD+ oxidoreductase (A-specific) | 5-methyl-trans-hex-2-enoyl-ACP + H+ + NADH -> 5-methyl-hexanoyl-ACP + NAD+ | cytosol | 1.3.1.9 | 469588.3.peg.3491 | -
5-methyl-hexanoyl-ACPmalonyl-[acyl-carrier-protein] C-acyltransferase (decarboxylating) | 5-methyl-hexanoyl-ACP + H+ + Malonyl-[acyl-carrier protein] -> 7-methyl-3-oxo-octanoyl-ACP + acyl carrier protein + CO2 | cytosol | 2.3.1.41 | (469588.3.peg.268 and 469588.3.peg.3010) or (469588.3.peg.268 and 469588.3.peg.3041) | -
7-methyl-3-oxo-octanoyl-ACPNADP+ oxidoreductase | 7-methyl-3-oxo-octanoyl-ACP + H+ + NADPH <-> 7-methyl-3-hydroxy-octanoyl-ACP + NADP+ | cytosol | 1.1.1.100 | 469588.3.peg.1007 or 469588.3.peg.1789 or 469588.3.peg.2333 | -
7-methyl-3-hydroxy-octanoyl-ACP hydro-lyase | 7-methyl-3-hydroxy-octanoyl-ACP -> 7-methyl-trans-oct-2-enoyl-ACP + H2O | cytosol | 4.2.1.59 | 469588.3.peg.3501 | -
7-methyl-trans-oct-2-enoyl-ACPNAD+ oxidoreductase (A-specific) | 7-methyl-trans-oct-2-enoyl-ACP + H+ + NADH -> 7-methyl-octanoyl-ACP + NAD+ | cytosol | 1.3.1.9 | 469588.3.peg.3491 | -
7-methyl-octanoyl-ACPmalonyl-[acyl-carrier-protein] C-acyltransferase (decarboxylating) | 7-methyl-octanoyl-ACP + H+ + Malonyl-[acyl-carrier protein] -> 9-methyl-3-oxo-decanoyl-ACP + acyl carrier protein + CO2 | cytosol | 2.3.1.41 | (469588.3.peg.268 and 469588.3.peg.3010) or (469588.3.peg.268 and 469588.3.peg.3041) | -
9-methyl-3-oxo-decanoyl-ACPNADP+ oxidoreductase | 9-methyl-3-oxo-decanoyl-ACP + H+ + NADPH <-> 9-methyl-3-hydroxy-decanoyl-ACP + NADP+ | cytosol | 1.1.1.100 | 469588.3.peg.1007 or 469588.3.peg.1789 or 469588.3.peg.2333 | -
9-methyl-3-hydroxy-decanoyl-ACP hydro-lyase | 9-methyl-3-hydroxy-decanoyl-ACP -> 9-methyl-trans-dec-2-enoyl-ACP + H2O | cytosol | 4.2.1.59 | 469588.3.peg.3501 | -
9-methyl-trans-dec-2-enoyl-ACPNAD+ oxidoreductase (A-specific) | 9-methyl-trans-dec-2-enoyl-ACP + H+ + NADH -> 9-methyl-decanoyl-ACP + NAD+ | cytosol | 1.3.1.9 | 469588.3.peg.3491 | -
9-methyl-decanoyl-ACPmalonyl-[acyl-carrier-protein] C-acyltransferase (decarboxylating) | 9-methyl-decanoyl-ACP + H+ + Malonyl-[acyl-carrier protein] -> 11-methyl-3-oxo-dodecanoyl-ACP + acyl carrier protein + CO2 | cytosol | 2.3.1.41 | (469588.3.peg.268 and 469588.3.peg.3010) or (469588.3.peg.268 and 469588.3.peg.3041) | -
11-methyl-3-oxo-dodecanoyl-ACPNADP+ oxidoreductase | 11-methyl-3-oxo-dodecanoyl-ACP + H+ + NADPH <-> 11-methyl-3-hydroxy-dodecanoyl-ACP + NADP+ | cytosol | 1.1.1.100 | 469588.3.peg.1007 or 469588.3.peg.1789 or 469588.3.peg.2333 | -
11-methyl-3-hydroxy-dodecanoyl-ACP hydro-lyase | 11-methyl-3-hydroxy-dodecanoyl-ACP -> 11-methyl-trans-dodec-2-enoyl-ACP + H2O | cytosol | 4.2.1.59 | 469588.3.peg.3501 | -
11-methyl-trans-dodec-2-enoyl-ACPNAD+ oxidoreductase (A-specific) | 11-methyl-trans-dodec-2-enoyl-ACP + H+ + NADH -> 11-methyl-dodecanoyl-ACP + NAD+ | cytosol | 1.3.1.9 | 469588.3.peg.3491 | -
11-methyl-dodecanoyl-ACPmalonyl-[acyl-carrier-protein] C-acyltransferase (decarboxylating) | 11-methyl-dodecanoyl-ACP + H+ + Malonyl-[acyl-carrier protein] -> 13-methyl-3-oxo-tetra-decanoyl-ACP + acyl carrier protein + CO2 | cytosol | 2.3.1.41 | (469588.3.peg.268 and 469588.3.peg.3010) or (469588.3.peg.268 and 469588.3.peg.3041) | -
13-methyl-3-oxo-tetra-decanoyl-ACPNADP+ oxidoreductase | 13-methyl-3-oxo-tetra-decanoyl-ACP + H+ + NADPH <-> 13-methyl-3-hydroxy-tetra-decanoyl-ACP + NADP+ | cytosol | 1.1.1.100 | 469588.3.peg.1007 or 469588.3.peg.1789 or 469588.3.peg.2333 | -
13-methyl-3-hydroxy-tetra-decanoyl-ACP hydro-lyase | 13-methyl-3-hydroxy-tetra-decanoyl-ACP -> 13-methyl-trans-tetra-dec-2-enoyl-ACP + H2O | cytosol | 4.2.1.59 | 469588.3.peg.3501 | -
13-methyl-trans-tetra-dec-2-enoyl-ACPNAD+ oxidoreductase (A-specific) | 13-methyl-trans-tetra-dec-2-enoyl-ACP + H+ + NADH -> 13-methyl-tetra-decanoyl-ACP + NAD+ | cytosol | 1.3.1.9 | 469588.3.peg.3491 | -
13-methyl-tetra-decanoyl-ACPmalonyl-[acyl-carrier-protein] C-acyltransferase (decarboxylating) | 13-methyl-tetra-decanoyl-ACP + H+ + Malonyl-[acyl-carrier protein] -> 15-methyl-3-oxo-hexa-decanoyl-ACP + acyl carrier protein + CO2 | cytosol | 2.3.1.41 | (469588.3.peg.268 and 469588.3.peg.3010) or (469588.3.peg.268 and 469588.3.peg.3041) | -
15-methyl-3-oxo-hexa-decanoyl-ACPNADP+ oxidoreductase | 15-methyl-3-oxo-hexa-decanoyl-ACP + H+ + NADPH <-> 15-methyl-3-hydroxy-hexa-decanoyl-ACP + NADP+ | cytosol | 1.1.1.100 | 469588.3.peg.1007 or 469588.3.peg.1789 or 469588.3.peg.2333 | -
15-methyl-3-hydroxy-hexa-decanoyl-ACP hydro-lyase | 15-methyl-3-hydroxy-hexa-decanoyl-ACP -> 15-methyl-trans-hexa-dec-2-enoyl-ACP + H2O | cytosol | 4.2.1.59 | 469588.3.peg.3501 | -
15-methyl-trans-hexa-dec-2-enoyl-ACPNAD+ oxidoreductase (A-specific) | 15-methyl-trans-hexa-dec-2-enoyl-ACP + H+ + NADH -> 15-methyl-hexa-decanoyl-ACP + NAD+ | cytosol | 1.3.1.9 | 469588.3.peg.3491 | -
4-methyl-3-oxo-hexanoyl-ACPmalonyl-[acyl-carrier-protein] C-acyltransferase (decarboxylating) | 2-methylbutanoyl-ACP,2-methylbutyryl-ACP + H+ + Malonyl-[acyl-carrier protein] -> 4-methyl-3-oxo-hexanoyl-ACP + acyl carrier protein + CO2 | cytosol | 2.3.1.41 | (469588.3.peg.268 and 469588.3.peg.3010) or (469588.3.peg.268 and 469588.3.peg.3041) | -
4-methyl-3-oxo-hexanoyl-ACPNADP+ oxidoreductase | 4-methyl-3-oxo-hexanoyl-ACP + H+ + NADPH <-> 4-methyl-3-hydroxy-hexanoyl-ACP + NADP+ | cytosol | 1.1.1.100 | 469588.3.peg.1007 or 469588.3.peg.1789 or 469588.3.peg.2333 | -
4-methyl-3-hydroxy-hexanoyl-ACP hydro-lyase | 4-methyl-3-hydroxy-hexanoyl-ACP -> 4-methyl-trans-hex-2-enoyl-ACP + H2O | cytosol | 4.2.1.59 | 469588.3.peg.3501 | -
4-methyl-trans-hex-2-enoyl-ACPNAD+ oxidoreductase (A-specific) | 4-methyl-trans-hex-2-enoyl-ACP + H+ + NADH -> 4-methyl-hexanoyl-ACP + NAD+ | cytosol | 1.3.1.9 | 469588.3.peg.3491 | -
4-methyl-hexanoyl-ACPmalonyl-[acyl-carrier-protein] C-acyltransferase (decarboxylating) | 4-methyl-hexanoyl-ACP + H+ + Malonyl-[acyl-carrier protein] -> 6-methyl-3-oxo-octanoyl-ACP + acyl carrier protein + CO2 | cytosol | 2.3.1.41 | (469588.3.peg.268 and 469588.3.peg.3010) or (469588.3.peg.268 and 469588.3.peg.3041) | -
6-methyl-3-oxo-octanoyl-ACPNADP+ oxidoreductase | 6-methyl-3-oxo-octanoyl-ACP + H+ + NADPH <-> 6-methyl-3-hydroxy-octanoyl-ACP + NADP+ | cytosol | 1.1.1.100 | 469588.3.peg.1007 or 469588.3.peg.1789 or 469588.3.peg.2333 | -
6-methyl-3-hydroxy-octanoyl-ACP hydro-lyase | 6-methyl-3-hydroxy-octanoyl-ACP -> 6-methyl-trans-oct-2-enoyl-ACP + H2O | cytosol | 4.2.1.59 | 469588.3.peg.3501 | -
6-methyl-trans-oct-2-enoyl-ACPNAD+ oxidoreductase (A-specific) | 6-methyl-trans-oct-2-enoyl-ACP + H+ + NADH -> 6-methyl-octanoyl-ACP + NAD+ | cytosol | 1.3.1.9 | 469588.3.peg.3491 | -
6-methyl-octanoyl-ACPmalonyl-[acyl-carrier-protein] C-acyltransferase (decarboxylating) | 6-methyl-octanoyl-ACP + H+ + Malonyl-[acyl-carrier protein] -> 8-methyl-3-oxo-decanoyl-ACP + acyl carrier protein + CO2 | cytosol | 2.3.1.41 | (469588.3.peg.268 and 469588.3.peg.3010) or (469588.3.peg.268 and 469588.3.peg.3041) | -
8-methyl-3-oxo-decanoyl-ACPNADP+ oxidoreductase | 8-methyl-3-oxo-decanoyl-ACP + H+ + NADPH <-> 8-methyl-3-hydroxy-decanoyl-ACP + NADP+ | cytosol | 1.1.1.100 | 469588.3.peg.1007 or 469588.3.peg.1789 or 469588.3.peg.2333 | -
8-methyl-3-hydroxy-decanoyl-ACP hydro-lyase | 8-methyl-3-hydroxy-decanoyl-ACP -> 8-methyl-trans-dec-2-enoyl-ACP + H2O | cytosol | 4.2.1.59 | 469588.3.peg.3501 | -
8-methyl-trans-dec-2-enoyl-ACPNAD+ oxidoreductase (A-specific) | 8-methyl-trans-dec-2-enoyl-ACP + H+ + NADH -> 8-methyl-decanoyl-ACP + NAD+ | cytosol | 1.3.1.9 | 469588.3.peg.3491 | -
8-methyl-decanoyl-ACPmalonyl-[acyl-carrier-protein] C-acyltransferase (decarboxylating) | 8-methyl-decanoyl-ACP + H+ + Malonyl-[acyl-carrier protein] -> 10-methyl-3-oxo-dodecanoyl-ACP + acyl carrier protein + CO2 | cytosol | 2.3.1.41 | (469588.3.peg.268 and 469588.3.peg.3010) or (469588.3.peg.268 and 469588.3.peg.3041) | -
10-methyl-3-oxo-dodecanoyl-ACPNADP+ oxidoreductase | 10-methyl-3-oxo-dodecanoyl-ACP + H+ + NADPH <-> 10-methyl-3-hydroxy-dodecanoyl-ACP + NADP+ | cytosol | 1.1.1.100 | 469588.3.peg.1007 or 469588.3.peg.1789 or 469588.3.peg.2333 | -
10-methyl-3-hydroxy-dodecanoyl-ACP hydro-lyase | 10-methyl-3-hydroxy-dodecanoyl-ACP -> 10-methyl-trans-dodec-2-enoyl-ACP + H2O | cytosol | 4.2.1.59 | 469588.3.peg.3501 | -
10-methyl-trans-dodec-2-enoyl-ACPNAD+ oxidoreductase (A-specific) | 10-methyl-trans-dodec-2-enoyl-ACP + H+ + NADH -> 10-methyl-dodecanoyl-ACP + NAD+ | cytosol | 1.3.1.9 | 469588.3.peg.3491 | -
10-methyl-dodecanoyl-ACPmalonyl-[acyl-carrier-protein] C-acyltransferase (decarboxylating) | 10-methyl-dodecanoyl-ACP + H+ + Malonyl-[acyl-carrier protein] -> 12-methyl-3-oxo-tetra-decanoyl-ACP + acyl carrier protein + CO2 | cytosol | 2.3.1.41 | (469588.3.peg.268 and 469588.3.peg.3010) or (469588.3.peg.268 and 469588.3.peg.3041) | -
12-methyl-3-oxo-tetra-decanoyl-ACPNADP+ oxidoreductase | 12-methyl-3-oxo-tetra-decanoyl-ACP + H+ + NADPH <-> 12-methyl-3-hydroxy-tetra-decanoyl-ACP + NADP+ | cytosol | 1.1.1.100 | 469588.3.peg.1007 or 469588.3.peg.1789 or 469588.3.peg.2333 | -
12-methyl-3-hydroxy-tetra-decanoyl-ACP hydro-lyase | 12-methyl-3-hydroxy-tetra-decanoyl-ACP -> 12-methyl-trans-tetra-dec-2-enoyl-ACP + H2O | cytosol | 4.2.1.59 | 469588.3.peg.3501 | -
12-methyl-trans-tetra-dec-2-enoyl-ACPNAD+ oxidoreductase (A-specific) | 12-methyl-trans-tetra-dec-2-enoyl-ACP + H+ + NADH -> 12-methyl-tetra-decanoyl-ACP + NAD+ | cytosol | 1.3.1.9 | 469588.3.peg.3491 | -
12-methyl-tetra-decanoyl-ACPmalonyl-[acyl-carrier-protein] C-acyltransferase (decarboxylating) | 12-methyl-tetra-decanoyl-ACP + H+ + Malonyl-[acyl-carrier protein] -> 14-methyl-3-oxo-hexa-decanoyl-ACP + acyl carrier protein + CO2 | cytosol | 2.3.1.41 | (469588.3.peg.268 and 469588.3.peg.3010) or (469588.3.peg.268 and 469588.3.peg.3041) | -
14-methyl-3-oxo-hexa-decanoyl-ACPNADP+ oxidoreductase | 14-methyl-3-oxo-hexa-decanoyl-ACP + H+ + NADPH <-> 14-methyl-3-hydroxy-hexa-decanoyl-ACP + NADP+ | cytosol | 1.1.1.100 | 469588.3.peg.1007 or 469588.3.peg.1789 or 469588.3.peg.2333 | -
14-methyl-3-hydroxy-hexa-decanoyl-ACP hydro-lyase | 14-methyl-3-hydroxy-hexa-decanoyl-ACP -> 14-methyl-trans-hexa-dec-2-enoyl-ACP + H2O | cytosol | 4.2.1.59 | 469588.3.peg.3501 | -
14-methyl-trans-hexa-dec-2-enoyl-ACPNAD+ oxidoreductase (A-specific) | 14-methyl-trans-hexa-dec-2-enoyl-ACP + H+ + NADH -> 14-methyl-hexa-decanoyl-ACP + NAD+ | cytosol | 1.3.1.9 | 469588.3.peg.3491 | -
fatty-acid--CoA ligase (tetradecanoate) | ATP + CoA + tetradecanoate (n-C14:0) <-> AMP + Diphosphate + Tetradecanoyl-CoA (n-C14:0CoA) | cytosol | - | 469588.3.peg.107 or 469588.3.peg.1415 or 469588.3.peg.1965 or 469588.3.peg.2837 or 469588.3.peg.839 | -
C160 Fatty Acid Activation | ATP + CoA + Hexadecanoate (n-C16:0) -> AMP + Palmitoyl-CoA (n-C16:0CoA) + Diphosphate | cytosol | 6.2.1.3 | 469588.3.peg.107 or 469588.3.peg.1415 or 469588.3.peg.1965 or 469588.3.peg.2837 or 469588.3.peg.839 | -
Fatty-Acid- Coenzyme A Ligase (Hexadecenoate) | ATP + CoA + Hexadecenoate (n-C16:1) <-> AMP + Hexadecenoyl-CoA (n-C16:1CoA) + Diphosphate | cytosol | - | 469588.3.peg.107 or 469588.3.peg.1415 or 469588.3.peg.1965 or 469588.3.peg.2837 or 469588.3.peg.839 | -
C180 Fatty Acid Activation | ATP + CoA + octadecanoate (n-C18:0) -> AMP + Diphosphate + Stearoyl-CoA (n-C18:0CoA) | cytosol | 6.2.1.3 | 469588.3.peg.107 or 469588.3.peg.1415 or 469588.3.peg.1965 or 469588.3.peg.2837 or 469588.3.peg.839 | -
C181 Fatty Acid Activation | ATP + CoA + octadecenoate (n-C18:1) -> AMP + Octadecenoyl-CoA (n-C18:1CoA) + Diphosphate | cytosol | 6.2.1.3 | 469588.3.peg.107 or 469588.3.peg.1415 or 469588.3.peg.1965 or 469588.3.peg.2837 or 469588.3.peg.839 | -
fatty-acid--CoA ligase (ANTEISO15) | ATP + CoA + Fatty acid (Anteiso-C15:0) <-> fa4coa,Anteiso-C15:0 CoA Anteisopentadecanoyl-CoA + AMP + Diphosphate | cytosol | 6.2.1.3 | 469588.3.peg.107 or 469588.3.peg.1415 or 469588.3.peg.1965 or 469588.3.peg.2837 or 469588.3.peg.839 | -
fatty-acid--CoA ligase (ANTEISO17) | ATP + CoA + Fatty acid (Anteiso-C17:0) <-> fa12coa,Anteiso-C17:0 CoA Anteisoheptadecanoyl-CoA + AMP + Diphosphate | cytosol | 6.2.1.3 | 469588.3.peg.107 or 469588.3.peg.1415 or 469588.3.peg.1965 or 469588.3.peg.2837 or 469588.3.peg.839 | -
fatty-acid--CoA ligase (ISO14) | ATP + CoA + Fatty acid (Iso-C14:0) <-> AMP + fa1coa,Iso-C14:0 CoA Isotetradecanoyl-CoA + Diphosphate | cytosol | 6.2.1.3 | 469588.3.peg.107 or 469588.3.peg.1415 or 469588.3.peg.1965 or 469588.3.peg.2837 or 469588.3.peg.839 | -
fatty-acid--CoA ligase (ISO15) | ATP + CoA + Fatty acid (Iso-C15:0) <-> AMP + fa3coa,Iso-C15:0 CoA Isopentadecanoyl-CoA + Diphosphate | cytosol | 6.2.1.3 | 469588.3.peg.107 or 469588.3.peg.1415 or 469588.3.peg.1965 or 469588.3.peg.2837 or 469588.3.peg.839 | -
fatty-acid--CoA ligase (ISO16) | ATP + CoA + Fatty acid (iso-C16:0) <-> AMP + fa6coa,Iso-C16:0 CoA Isohexadecanoyl-CoA + Diphosphate | cytosol | 6.2.1.3 | 469588.3.peg.107 or 469588.3.peg.1415 or 469588.3.peg.1965 or 469588.3.peg.2837 or 469588.3.peg.839 | -
fatty-acid--CoA ligase (ISO17) | ATP + CoA + Fatty acid (Iso-C17:0) <-> AMP + fa11coa, Iso-C17:0 CoA Isoheptadecanoyl-CoA + Diphosphate | cytosol | 6.2.1.3 | 469588.3.peg.107 or 469588.3.peg.1415 or 469588.3.peg.1965 or 469588.3.peg.2837 or 469588.3.peg.839 | -
beta-ketoacyl-ACP synthase | Acetyl-ACP + H+ + Malonyl-[acyl-carrier protein] -> acyl carrier protein + Acetoacetyl-ACP + CO2 | cytosol | 2.3.1.41 | (469588.3.peg.268 and 469588.3.peg.3010) or (469588.3.peg.268 and 469588.3.peg.3041) | -
3-oxoacyl-[acyl-carrier-protein] reductase (n-C4:0) | Acetoacetyl-ACP + H+ + NADPH <-> (3R)-3-Hydroxyacyl-[acyl-carrier protein] + NADP+ | cytosol | 1.1.1.100 | 469588.3.peg.1007 or 469588.3.peg.1789 or 469588.3.peg.2333 | -
3-hydroxyacyl-[acyl-carrier-protein] dehydratase (n-C4:0) | (3R)-3-Hydroxyacyl-[acyl-carrier protein] -> But-2-enoyl-[acyl-carrier protein] + H2O | cytosol | 4.2.1.59 | 469588.3.peg.3501 | -
enoyl-[acyl-carrier-protein] reductase (NADH) (n-C4:0) | But-2-enoyl-[acyl-carrier protein] + H+ + NADH -> Butyryl-ACP (n-C4:0ACP) + NAD+ | cytosol | 1.3.1.9 | 469588.3.peg.3491 | -
3-oxoacyl-[acyl-carrier-protein] synthase (n-C6:0) | Butyryl-ACP (n-C4:0ACP) + H+ + Malonyl-[acyl-carrier protein] -> 3-Oxohexanoyl-[acyl-carrier protein] + acyl carrier protein + CO2 | cytosol | 2.3.1.41 | (469588.3.peg.268 and 469588.3.peg.3010) or (469588.3.peg.268 and 469588.3.peg.3041) | -
3-oxoacyl-[acyl-carrier-protein] reductase (n-C6:0) | 3-Oxohexanoyl-[acyl-carrier protein] + H+ + NADPH <-> (R)-3-Hydroxyhexanoyl-[acyl-carrier protein] + NADP+ | cytosol | 1.1.1.100 | 469588.3.peg.1007 or 469588.3.peg.1789 or 469588.3.peg.2333 | -
3-hydroxyacyl-[acyl-carrier-protein] dehydratase (n-C6:0) | (R)-3-Hydroxyhexanoyl-[acyl-carrier protein] -> H2O + trans-Hex-2-enoyl-[acyl-carrier protein] | cytosol | 4.2.1.59 | 469588.3.peg.3501 | -
enoyl-[acyl-carrier-protein] reductase (NADH) (n-C6:0) | H+ + NADH + trans-Hex-2-enoyl-[acyl-carrier protein] -> Hexanoyl-ACP (n-C6:0ACP) + NAD+ | cytosol | 1.3.1.9 | 469588.3.peg.3491 | -
3-oxoacyl-[acyl-carrier-protein] synthase (n-C8:0) | H+ + Hexanoyl-ACP (n-C6:0ACP) + Malonyl-[acyl-carrier protein] -> 3-Oxooctanoyl-[acyl-carrier protein] + acyl carrier protein + CO2 | cytosol | 2.3.1.41 | (469588.3.peg.268 and 469588.3.peg.3010) or (469588.3.peg.268 and 469588.3.peg.3041) | -
3-oxoacyl-[acyl-carrier-protein] reductase (n-C8:0) | 3-Oxooctanoyl-[acyl-carrier protein] + H+ + NADPH <-> (R)-3-Hydroxyoctanoyl-[acyl-carrier protein] + NADP+ | cytosol | 1.1.1.100 | 469588.3.peg.1007 or 469588.3.peg.1789 or 469588.3.peg.2333 | -
3-hydroxyacyl-[acyl-carrier-protein] dehydratase (n-C8:0) | (R)-3-Hydroxyoctanoyl-[acyl-carrier protein] -> H2O + trans-Oct-2-enoyl-[acyl-carrier protein] | cytosol | 4.2.1.59 | 469588.3.peg.3501 | -
enoyl-[acyl-carrier-protein] reductase (NADH) (n-C8:0) | H+ + NADH + trans-Oct-2-enoyl-[acyl-carrier protein] -> NAD+ + Octanoyl-ACP (n-C8:0ACP) | cytosol | 1.3.1.9 | 469588.3.peg.3491 | -
3-oxoacyl-[acyl-carrier-protein] synthase (n-C10:0) | H+ + Malonyl-[acyl-carrier protein] + Octanoyl-ACP (n-C8:0ACP) -> 3-Oxodecanoyl-[acyl-carrier protein] + acyl carrier protein + CO2 | cytosol | 2.3.1.41 | (469588.3.peg.268 and 469588.3.peg.3010) or (469588.3.peg.268 and 469588.3.peg.3041) | -
3-oxoacyl-[acyl-carrier-protein] reductase (n-C10:0) | 3-Oxodecanoyl-[acyl-carrier protein] + H+ + NADPH <-> (R)-3-Hydroxydecanoyl-[acyl-carrier protein] + NADP+ | cytosol | 1.1.1.100 | 469588.3.peg.1007 or 469588.3.peg.1789 or 469588.3.peg.2333 | -
3-hydroxyacyl-[acyl-carrier-protein] dehydratase (n-C10:0) | (R)-3-Hydroxydecanoyl-[acyl-carrier protein] -> H2O + trans-Dec-2-enoyl-[acyl-carrier protein] | cytosol | 4.2.1.59 | 469588.3.peg.3501 | -
enoyl-[acyl-carrier-protein] reductase (NADH) (n-C10:0) | H+ + NADH + trans-Dec-2-enoyl-[acyl-carrier protein] -> Decanoyl-ACP (n-C10:0ACP) + NAD+ | cytosol | 1.3.1.9 | 469588.3.peg.3491 | -
3-oxoacyl-[acyl-carrier-protein] synthase (n-C12:0) | Decanoyl-ACP (n-C10:0ACP) + H+ + Malonyl-[acyl-carrier protein] -> 3-Oxododecanoyl-[acyl-carrier protein] + acyl carrier protein + CO2 | cytosol | 2.3.1.41 | (469588.3.peg.268 and 469588.3.peg.3010) or (469588.3.peg.268 and 469588.3.peg.3041) | -
3-oxoacyl-[acyl-carrier-protein] reductase (n-C12:0) | 3-Oxododecanoyl-[acyl-carrier protein] + H+ + NADPH <-> (R)-3-Hydroxydodecanoyl-[acyl-carrier protein] + NADP+ | cytosol | 1.1.1.100 | 469588.3.peg.1007 or 469588.3.peg.1789 or 469588.3.peg.2333 | -
3-hydroxyacyl-[acyl-carrier-protein] dehydratase (n-C12:0) | (R)-3-Hydroxydodecanoyl-[acyl-carrier protein] -> H2O + trans-Dodec-2-enoyl-[acyl-carrier protein] | cytosol | 4.2.1.59 | 469588.3.peg.3501 | -
enoyl-[acyl-carrier-protein] reductase (NADH) (n-C12:0) | H+ + NADH + trans-Dodec-2-enoyl-[acyl-carrier protein] -> Dodecanoyl-ACP (n-C12:0ACP) + NAD+ | cytosol | 1.3.1.9 | 469588.3.peg.3491 | -
3-oxoacyl-[acyl-carrier-protein] synthase (n-C14:0) | Dodecanoyl-ACP (n-C12:0ACP) + H+ + Malonyl-[acyl-carrier protein] -> 3-Oxotetradecanoyl-[acyl-carrier protein] + acyl carrier protein + CO2 | cytosol | 2.3.1.41 | (469588.3.peg.268 and 469588.3.peg.3010) or (469588.3.peg.268 and 469588.3.peg.3041) | -
3-oxoacyl-[acyl-carrier-protein] reductase (n-C14:0) | 3-Oxotetradecanoyl-[acyl-carrier protein] + H+ + NADPH <-> (R)-3-Hydroxytetradecanoyl-[acyl-carrier protein] + NADP+ | cytosol | 1.1.1.100 | 469588.3.peg.1007 or 469588.3.peg.1789 or 469588.3.peg.2333 | -
3-hydroxyacyl-[acyl-carrier-protein] dehydratase (n-C14:0) | (R)-3-Hydroxytetradecanoyl-[acyl-carrier protein] -> H2O + trans-Tetradec-2-enoyl-[acyl-carrier protein] | cytosol | 4.2.1.59 | 469588.3.peg.3501 | -
enoyl-[acyl-carrier-protein] reductase (NADH) (n-C14:0) | H+ + NADH + trans-Tetradec-2-enoyl-[acyl-carrier protein] -> Myristoyl-ACP (n-C14:0ACP) + NAD+ | cytosol | 1.3.1.9 | 469588.3.peg.3491 | -
3-oxoacyl-[acyl-carrier-protein] synthase (n-C16:0) | H+ + Malonyl-[acyl-carrier protein] + Myristoyl-ACP (n-C14:0ACP) -> 3-Oxohexadecanoyl-[acyl-carrier protein] + acyl carrier protein + CO2 | cytosol | 2.3.1.41 | (469588.3.peg.268 and 469588.3.peg.3010) or (469588.3.peg.268 and 469588.3.peg.3041) | -
3-oxoacyl-[acyl-carrier-protein] reductase (n-C16:0) | 3-Oxohexadecanoyl-[acyl-carrier protein] + H+ + NADPH <-> R-3-hydroxypalmitoyl-[acyl-carrier protein] + NADP+ | cytosol | 1.1.1.100 | 469588.3.peg.1007 or 469588.3.peg.1789 or 469588.3.peg.2333 | -
3-hydroxyacyl-[acyl-carrier-protein] dehydratase (n-C16:0) | R-3-hydroxypalmitoyl-[acyl-carrier protein] -> H2O + trans-Hexadec-2-enoyl-[acyl-carrier protein] | cytosol | 4.2.1.59 | 469588.3.peg.3501 | -
enoyl-[acyl-carrier-protein] reductase (NADH) (n-C16:0) | H+ + NADH + trans-Hexadec-2-enoyl-[acyl-carrier protein] -> NAD+ + Palmitoyl-ACP (n-C16:0ACP) | cytosol | 1.3.1.9 | 469588.3.peg.3491 | -
3-oxoacyl-[acyl-carrier-protein] synthase (n-C18:0) | H+ + Malonyl-[acyl-carrier protein] + Palmitoyl-ACP (n-C16:0ACP) -> 3-Oxooctadecanoyl-[acyl-carrier protein] + acyl carrier protein + CO2 | cytosol | 2.3.1.41 | (469588.3.peg.268 and 469588.3.peg.3010) or (469588.3.peg.268 and 469588.3.peg.3041) | -
3-oxoacyl-[acyl-carrier-protein] reductase (n-C18:0) | 3-Oxooctadecanoyl-[acyl-carrier protein] + H+ + NADPH <-> (R)-3-Hydroxyoctadecanoyl-[acyl-carrier protein] + NADP+ | cytosol | 1.1.1.100 | 469588.3.peg.1007 or 469588.3.peg.1789 or 469588.3.peg.2333 | -
3-hydroxyacyl-[acyl-carrier-protein] dehydratase (n-C18:0) | (R)-3-Hydroxyoctadecanoyl-[acyl-carrier protein] -> H2O + trans-octadec-2-enoyl-[acyl-carrier protein] | cytosol | 4.2.1.59 | 469588.3.peg.3501 | -
enoyl-[acyl-carrier-protein] reductase (NADH) (n-C18:0) | H+ + NADH + trans-octadec-2-enoyl-[acyl-carrier protein] -> NAD+ + Octadecanoyl-ACP (n-C18:0ACP) | cytosol | 1.3.1.9 | 469588.3.peg.3491 | -

Genes: 469588.3.peg.3501, 469588.3.peg.1007, 469588.3.peg.1789, 469588.3.peg.2333, 469588.3.peg.268, 469588.3.peg.3010, 469588.3.peg.3041, 469588.3.peg.3491, 469588.3.peg.107, 469588.3.peg.1415, 469588.3.peg.1965, 469588.3.peg.2837, 469588.3.peg.839

Subsystem: Fatty acid synthesis